Pathway: Biosynthesis of cofactors - Brucella suis 1330 (part 2 of 2)
KEGG pathway bms01240
Organism: Brucella suis 1330 (Prokaryotes > Bacteria > Alphaproteobacteria > Brucella)
Derived from the reference map by orthology, which does not show that the pathway is active here.

Riboflavin biosynthesis, plants and bacteria, GTP => riboflavin/FMN/FAD (module M00125, partly present):
Step 3: 5-Amino-6-(5'-phosphoribosylamino)uracil => 5-Amino-6-(5'-phospho-D-ribitylamino)uracil. 5-Amino-6-(5'-phospho-D-ribitylamino)uracil + NADP+ <=> 5-Amino-6-(5'-phosphoribosylamino)uracil + NADPH + H+ (R03458, EC 1.1.1.193). Catalysed by diaminohydroxyphosphoribosylaminopyrimidine deaminase / 5-amino-6-(5-phosphoribosylamino)uracil reductase: ribD.
Step 4: 5-Amino-6-(5'-phospho-D-ribitylamino)uracil => 5-Amino-6-(1-D-ribitylamino)uracil. Reaction R07280. No gene is listed for this step.
Step 5: New starting compound: D-Ribulose 5-phosphate => L-3,4-Dihydroxybutan-2-one 4-phosphate. D-Ribulose 5-phosphate <=> L-3,4-Dihydroxybutan-2-one 4-phosphate + Formate (R07281, EC 4.1.99.12). Catalysed by 3,4-dihydroxy 2-butanone 4-phosphate synthase / GTP cyclohydrolase II: ribAB.
Step 6: 5-Amino-6-(1-D-ribitylamino)uracil + L-3,4-Dihydroxybutan-2-one 4-phosphate => 6,7-Dimethyl-8-(D-ribityl)lumazine. 5-Amino-6-(1-D-ribitylamino)uracil + L-3,4-Dihydroxybutan-2-one 4-phosphate <=> 6,7-Dimethyl-8-(D-ribityl)lumazine + 2 H2O + Orthophosphate (R04457, EC 2.5.1.78). Catalysed by 6,7-dimethyl-8-ribityllumazine synthase: ribH-1 (BR0769), ribH-2 (BRA0695).
Step 7: 6,7-Dimethyl-8-(D-ribityl)lumazine => Riboflavin. 2 6,7-Dimethyl-8-(D-ribityl)lumazine <=> Riboflavin + 5-Amino-6-(1-D-ribitylamino)uracil (R00066, EC 2.5.1.9). Catalysed by riboflavin synthase: ribE (BR0768).
Step 8: Riboflavin => FMN. ATP + Riboflavin <=> ADP + FMN (R00549, EC 2.7.1.26). Catalysed by riboflavin kinase / FMN adenylyltransferase: ribF (BRA0201).
Step 9: FMN => FAD. ATP + FMN <=> Diphosphate + FAD (R00161, EC 2.7.7.2). Catalysed by riboflavin kinase / FMN adenylyltransferase: ribF.

Pimeloyl-ACP biosynthesis, BioC-BioH pathway, malonyl-ACP => pimeloyl-ACP (module M00572, partly present):
Step 1: Malonyl-[acyl-carrier protein] => Malonyl-[acp] methyl ester. Reaction R09543. No gene is listed for this step.
Step 2: Malonyl-[acp] methyl ester => 3-Ketoglutaryl-[acp] methyl ester. Malonyl-[acp] methyl ester + Malonyl-[acyl-carrier protein] <=> 3-Ketoglutaryl-[acp] methyl ester + CO2 + Acyl-carrier protein (R10115, EC 2.3.1.179, 2.3.1.41). Catalysed by 3-oxoacyl-[acyl-carrier-protein] synthase I: fabB (BR2172); 3-oxoacyl-[acyl-carrier-protein] synthase II: fabF (BR0461), BR0853, BR0854.
Step 3: 3-Ketoglutaryl-[acp] methyl ester => 3-Hydroxyglutaryl-[acp] methyl ester. 3-Ketoglutaryl-[acp] methyl ester + NADPH + H+ <=> 3-Hydroxyglutaryl-[acp] methyl ester + NADP+ (R10116, EC 1.1.1.100). Catalysed by 3-oxoacyl-[acyl-carrier protein] reductase: fabG (BR0458), BRA0030, BRA0396, BRA0777, BRA1013.
Step 4: 3-Hydroxyglutaryl-[acp] methyl ester => Enoylglutaryl-[acp] methyl ester. 3-Hydroxyglutaryl-[acp] methyl ester <=> Enoylglutaryl-[acp] methyl ester + H2O (R10117, EC 4.2.1.59). Catalysed by 3-hydroxyacyl-[acyl-carrier-protein] dehydratase: fabZ (BR1152).
Step 5: Enoylglutaryl-[acp] methyl ester => Glutaryl-[acp] methyl ester. Enoylglutaryl-[acp] methyl ester + NADPH + H+ <=> Glutaryl-[acp] methyl ester + NADP+ (R10118, EC 1.3.1.10). Catalysed by enoyl-[acyl-carrier protein] reductase I: fabI-1 (BR0420), fabI-2 (BR2171).
Step 6: Glutaryl-[acp] methyl ester => 3-Ketopimeloyl-[acp] methyl ester. Glutaryl-[acp] methyl ester + Malonyl-[acyl-carrier protein] <=> 3-Ketopimeloyl-[acp] methyl ester + CO2 + Acyl-carrier protein (R10119, EC 2.3.1.179, 2.3.1.41). Catalysed by 3-oxoacyl-[acyl-carrier-protein] synthase I: fabB; 3-oxoacyl-[acyl-carrier-protein] synthase II: fabF, BR0853, BR0854.
Step 7: 3-Ketopimeloyl-[acp] methyl ester => 3-Hydroxypimeloyl-[acp] methyl ester. 3-Ketopimeloyl-[acp] methyl ester + NADPH + H+ <=> 3-Hydroxypimeloyl-[acp] methyl ester + NADP+ (R10120, EC 1.1.1.100). Catalysed by 3-oxoacyl-[acyl-carrier protein] reductase: fabG, BRA0030, BRA0396, BRA0777, BRA1013.
Step 8: 3-Hydroxypimeloyl-[acp] methyl ester => Enoylpimeloyl-[acp] methyl ester. 3-Hydroxypimeloyl-[acp] methyl ester <=> Enoylpimeloyl-[acp] methyl ester + H2O (R10121, EC 4.2.1.59). Catalysed by 3-hydroxyacyl-[acyl-carrier-protein] dehydratase: fabZ.
Step 9: Enoylpimeloyl-[acp] methyl ester => Pimeloyl-[acyl-carrier protein] methyl ester. Enoylpimeloyl-[acp] methyl ester + NADPH + H+ <=> Pimeloyl-[acyl-carrier protein] methyl ester + NADP+ (R10122, EC 1.3.1.10). Catalysed by enoyl-[acyl-carrier protein] reductase I: fabI-1, fabI-2.
Step 10: Pimeloyl-[acyl-carrier protein] methyl ester => Pimeloyl-[acyl-carrier protein]. Reaction R09725. No gene is listed for this step.

Ubiquinone biosynthesis, O2-independent, prokaryotes, chorismate (+ polyprenyl-PP) => ubiquinol (module M00989, partly present):
Step 1: Chorismate <=> 4-Hydroxybenzoate. Reaction R01302. No gene is listed for this step.
Step 2: 4-Hydroxybenzoate + all-trans-Polyprenyl diphosphate => 4-Hydroxy-3-polyprenylbenzoate. all-trans-Polyprenyl diphosphate + 4-Hydroxybenzoate <=> 4-Hydroxy-3-polyprenylbenzoate + Diphosphate (R05000, EC 2.5.1.39). Catalysed by 4-hydroxybenzoate polyprenyltransferase: ubiA (BR0415).
Step 3: 4-Hydroxy-3-polyprenylbenzoate => 2-Polyprenylphenol. 2-Polyprenylphenol + CO2 <=> 4-Hydroxy-3-polyprenylbenzoate (R04985, EC 4.1.1.98). Catalysed by 4-hydroxy-3-polyprenylbenzoate decarboxylase: ubiD (BRA0292); flavin prenyltransferase: BRA0293.
Step 4: 2-Polyprenylphenol => 2-Polyprenyl-6-hydroxyphenol. 2-Polyprenylphenol + Prephenate + Acceptor <=> 2-Polyprenyl-6-hydroxyphenol + Phenylpyruvate + CO2 + Reduced acceptor (R13439, EC 1.97.1.15). Catalysed by 2-(all-trans-polyprenyl)phenol 6-hydroxylase (prephenate) UbiU: BRA0290; 2-(all-trans-polyprenyl)phenol 6-hydroxylase (prephenate) UbiV: BRA0289.
Step 5: 2-Polyprenyl-6-hydroxyphenol => 2-Polyprenyl-6-methoxyphenol. 2-Polyprenyl-6-hydroxyphenol + S-Adenosyl-L-methionine <=> 2-Polyprenyl-6-methoxyphenol + S-Adenosyl-L-homocysteine (R08769, EC 2.1.1.222). Catalysed by 2-polyprenyl-6-hydroxyphenyl methylase / 3-demethylubiquinone-9 3-methyltransferase: ubiG (BR1872).
Step 6: 2-Polyprenyl-6-methoxyphenol => 2-Methoxy-6-all-trans-polyprenyl-1,4-benzoquinol. 2-Polyprenyl-6-methoxyphenol + Prephenate + Acceptor <=> 2-Methoxy-6-all-trans-polyprenyl-1,4-benzoquinol + Phenylpyruvate + CO2 + Reduced acceptor (R13440, EC 1.97.1.15). Catalysed by 2-(all-trans-polyprenyl)phenol 6-hydroxylase (prephenate) UbiU: BRA0290; 2-(all-trans-polyprenyl)phenol 6-hydroxylase (prephenate) UbiV: BRA0289.
Step 7: 2-Methoxy-6-all-trans-polyprenyl-1,4-benzoquinol => 5-Methoxy-2-methyl-3-(all-trans-polyprenyl)benzene-1,4-diol. S-Adenosyl-L-methionine + 2-Methoxy-6-all-trans-polyprenyl-1,4-benzoquinol <=> S-Adenosyl-L-homocysteine + 5-Methoxy-2-methyl-3-(all-trans-polyprenyl)benzene-1,4-diol (R09737, EC 2.1.1.201). Catalysed by demethylmenaquinone methyltransferase / 2-methoxy-6-polyprenyl-1,4-benzoquinol methylase: ubiE (BRA1066).
Step 8: 5-Methoxy-2-methyl-3-(all-trans-polyprenyl)benzene-1,4-diol => 3-Demethylubiquinol. 5-Methoxy-2-methyl-3-(all-trans-polyprenyl)benzene-1,4-diol + Prephenate + Acceptor <=> 3-Demethylubiquinol + Phenylpyruvate + CO2 + Reduced acceptor (R13441, EC 1.97.1.15). Catalysed by 2-(all-trans-polyprenyl)phenol 6-hydroxylase (prephenate) UbiU: BRA0290; 2-(all-trans-polyprenyl)phenol 6-hydroxylase (prephenate) UbiV: BRA0289.
Step 9: 3-Demethylubiquinol => Ubiquinol. S-Adenosyl-L-methionine + 3-Demethylubiquinol <=> S-Adenosyl-L-homocysteine + Ubiquinol (R12657, EC 2.1.1.64). Catalysed by 2-polyprenyl-6-hydroxyphenyl methylase / 3-demethylubiquinone-9 3-methyltransferase: ubiG.

De novo pyrimidine biosynthesis, glutamine (+ PRPP) => UMP (module M00051, partly present):
Step 1: L-Glutamine => Carbamoyl phosphate. 2 ATP + L-Glutamine + HCO3- + H2O <=> 2 ADP + Orthophosphate + L-Glutamate + Carbamoyl phosphate (R00575, EC 6.3.5.5). Catalysed by carbamoyl-phosphate synthase large subunit: carB (BR1488); carbamoyl-phosphate synthase small subunit: carA (BR1483).
Step 2: Carbamoyl phosphate => N-Carbamoyl-L-aspartate. Carbamoyl phosphate + L-Aspartate <=> Orthophosphate + N-Carbamoyl-L-aspartate (R01397, EC 2.1.3.2). Catalysed by aspartate carbamoyltransferase catalytic subunit: pyrB (BRA0599).
Step 3: N-Carbamoyl-L-aspartate => (S)-Dihydroorotate. (S)-Dihydroorotate + H2O <=> N-Carbamoyl-L-aspartate (R01993, EC 3.5.2.3). Catalysed by dihydroorotase: pyrC-1 (BR0668), pyrC-2 (BRA0600).
Step 4: (S)-Dihydroorotate => Orotate. (S)-Dihydroorotate + Quinone <=> Orotate + Hydroquinone (R01868, EC 1.3.5.2). Catalysed by dihydroorotate dehydrogenase: pyrD (BR0311).
Step 5: Orotate + 5-Phospho-alpha-D-ribose 1-diphosphate => Orotidine 5'-phosphate. Orotidine 5'-phosphate + Diphosphate <=> Orotate + 5-Phospho-alpha-D-ribose 1-diphosphate (R01870, EC 2.4.2.10). Catalysed by orotate phosphoribosyltransferase: pyrE (BR0653).
Step 6: Orotidine 5'-phosphate => UMP. Orotidine 5'-phosphate <=> UMP + CO2 (R00965, EC 4.1.1.23). Catalysed by orotidine-5'-phosphate decarboxylase: pyrF (BR2128).

Pyridoxal phosphate biosynthesis, erythrose-4P => pyridoxal-P (module M00124, partly present):
Step 1: D-Erythrose 4-phosphate <=> 4-Phospho-D-erythronate. Reaction R01825. No gene is listed for this step.
Step 2: 4-Phospho-D-erythronate <=> 2-Oxo-3-hydroxy-4-phosphobutanoate. Reaction R04210. No gene is listed for this step.
Step 3: 2-Oxo-3-hydroxy-4-phosphobutanoate <=> O-Phospho-4-hydroxy-L-threonine. O-Phospho-4-hydroxy-L-threonine + 2-Oxoglutarate <=> 2-Oxo-3-hydroxy-4-phosphobutanoate + L-Glutamate (R05085, EC 2.6.1.52). Catalysed by phosphoserine aminotransferase: serC (BR1687).
Step 4: O-Phospho-4-hydroxy-L-threonine => 2-Amino-3-oxo-4-phosphonooxybutyrate. O-Phospho-4-hydroxy-L-threonine + NAD+ <=> 2-Amino-3-oxo-4-phosphonooxybutyrate + NADH + H+ (R05681, EC 1.1.1.262). Catalysed by 4-hydroxythreonine-4-phosphate dehydrogenase: pdxA (BR0683).
Step 5: 2-Amino-3-oxo-4-phosphonooxybutyrate => 3-Amino-2-oxopropyl phosphate. 2-Amino-3-oxo-4-phosphonooxybutyrate <=> 3-Amino-2-oxopropyl phosphate + CO2 (R07406, EC 1.1.1.262). Catalysed by 4-hydroxythreonine-4-phosphate dehydrogenase: pdxA.
Step 6: 3-Amino-2-oxopropyl phosphate => Pyridoxine phosphate. 3-Amino-2-oxopropyl phosphate + 1-Deoxy-D-xylulose 5-phosphate <=> Pyridoxine phosphate + Orthophosphate + 2 H2O (R05838, EC 2.6.99.2). Catalysed by pyridoxine 5-phosphate synthase: BR1385.
Step 7: Pyridoxine phosphate => Pyridoxal phosphate. Pyridoxine phosphate + Oxygen <=> Hydrogen peroxide + Pyridoxal phosphate (R00278, EC 1.4.3.5). Catalysed by pyridoxamine 5'-phosphate oxidase: pdxH (BR0416).

C1-unit interconversion, prokaryotes (module M00140, partly present):
Step 1: Tetrahydrofolate => 5,10-Methylenetetrahydrofolate. 5,10-Methylenetetrahydrofolate + Glycine + H2O <=> Tetrahydrofolate + L-Serine (R00945, EC 2.1.2.1). Catalysed by glycine hydroxymethyltransferase: glyA (BR0765).
Step 2: 5,10-Methylenetetrahydrofolate <=> 5,10-Methenyltetrahydrofolate. 5,10-Methylenetetrahydrofolate + NADP+ <=> 5,10-Methenyltetrahydrofolate + NADPH (R01220, EC 1.5.1.5). Catalysed by methylenetetrahydrofolate dehydrogenase (NADP+) / methenyltetrahydrofolate cyclohydrolase: folD (BRA0781).
Step 3: 5,10-Methenyltetrahydrofolate <=> 10-Formyltetrahydrofolate. 5,10-Methenyltetrahydrofolate + H2O <=> 10-Formyltetrahydrofolate + H+ (R01655, EC 3.5.4.9). Catalysed by methylenetetrahydrofolate dehydrogenase (NADP+) / methenyltetrahydrofolate cyclohydrolase: folD.
Step 4: 10-Formyltetrahydrofolate => Tetrahydrofolate. Reaction R00943. No gene is listed for this step.

Pantothenate biosynthesis, 2-oxoisovalerate/spermine => pantothenate (module M00913, partly present):
Step 1: 3-Methyl-2-oxobutanoic acid => 2-Dehydropantoate. 5,10-Methylenetetrahydrofolate + 3-Methyl-2-oxobutanoic acid + H2O <=> Tetrahydrofolate + 2-Dehydropantoate (R01226, EC 2.1.2.11). Catalysed by 3-methyl-2-oxobutanoate hydroxymethyltransferase: panB (BR0330).
Step 2: 2-Dehydropantoate => (R)-Pantoate. Reaction R02472. No gene is listed for this step.
Step 3: New starting compound: Spermine => 3-Aminopropanal. Reaction R09076. No gene is listed for this step.
Step 4: 3-Aminopropanal => beta-Alanine. 3-Aminopropanal + NAD+ + H2O <=> beta-Alanine + NADH + H+ (R00904, EC 1.2.1.3). Catalysed by aldehyde dehydrogenase (NAD+): BRA0673, BRA1014.
Step 5: (R)-Pantoate + beta-Alanine => Pantothenate. ATP + (R)-Pantoate + beta-Alanine <=> AMP + Diphosphate + Pantothenate (R02473, EC 6.3.2.1). Catalysed by pantoate--beta-alanine ligase: panC (BR0329).

Further reactions:
1-Deoxy-D-xylulose 5-phosphate + Iminoglycine + Thiocarboxy-[sulfur-carrier protein] => 2-[(2R,5Z)-2-Carboxy-4-methylthiazol-5(2H)-ylidene]ethyl phosphate. 1-Deoxy-D-xylulose 5-phosphate + Iminoglycine + Thiocarboxy-[sulfur-carrier protein] <=> 2-[(2R,5Z)-2-Carboxy-4-methylthiazol-5(2H)-ylidene]ethyl phosphate + Sulfur-carrier protein + 2 H2O (R10247, EC 2.8.1.10). Catalysed by thiazole synthase: thiG (BR0215).
4-Amino-2-methyl-5-(phosphooxymethyl)pyrimidine => 4-Amino-5-hydroxymethyl-2-methylpyrimidine diphosphate. ATP + 4-Amino-2-methyl-5-(phosphooxymethyl)pyrimidine <=> ADP + 4-Amino-5-hydroxymethyl-2-methylpyrimidine diphosphate (R04509, EC 2.7.4.7). Catalysed by hydroxymethylpyrimidine/phosphomethylpyrimidine kinase: thiD (BR0218).
4-Amino-5-hydroxymethyl-2-methylpyrimidine diphosphate + 2-(2-Carboxy-4-methylthiazol-5-yl)ethyl phosphate => Thiamin monophosphate. 4-Amino-5-hydroxymethyl-2-methylpyrimidine diphosphate + 2-(2-Carboxy-4-methylthiazol-5-yl)ethyl phosphate <=> Thiamin monophosphate + Diphosphate + CO2 (R10712, EC 2.5.1.3). Catalysed by thiamine-phosphate pyrophosphorylase: BR0214, BR1707.
Demethylmenaquinol => Menaquinol. Demethylmenaquinol + S-Adenosyl-L-methionine <=> Menaquinol + S-Adenosyl-L-homocysteine (R09736, EC 2.1.1.163). Catalysed by demethylmenaquinone methyltransferase / 2-methoxy-6-polyprenyl-1,4-benzoquinol methylase: ubiE.
2-Polyprenyl-6-methoxyphenol => 2-Methoxy-6-all-trans-polyprenyl-1,4-benzoquinol. 2-Polyprenyl-6-methoxyphenol + Oxygen <=> 2-Methoxy-6-all-trans-polyprenyl-1,4-benzoquinol + H2O (R12658, EC 1.14.13.-). Catalysed by 2-octaprenyl-6-methoxyphenol hydroxylase: BR1899, ubiH (BRA0573).
Coproporphyrin III => Fe-coproporphyrin III. Fe-coproporphyrin III + 2 H+ <=> Coproporphyrin III + Fe2+ (R11329, EC 4.99.1.9). Catalysed by protoporphyrin/coproporphyrin ferrochelatase: hemH.
Nicotinate D-ribonucleotide => Deamino-NAD+. ATP + Nicotinate D-ribonucleotide <=> Diphosphate + Deamino-NAD+ (R03005, EC 2.7.7.18). Catalysed by nicotinate-nucleotide adenylyltransferase: nadD (BR1842).
Deamino-NAD+ => NAD+. ATP + Deamino-NAD+ + Ammonia <=> AMP + Diphosphate + NAD+ (R00189, EC 6.3.1.5). Catalysed by NAD+ synthase: nadE (BR1015).
Glycine => Iminoglycine. Glycine + Oxygen <=> Iminoglycine + Hydrogen peroxide (R07463, EC 1.4.3.19). Catalysed by glycine oxidase: BR0217.
Glycine => 5-Aminolevulinate. Succinyl-CoA + Glycine <=> 5-Aminolevulinate + CoA + CO2 (R00830, EC 2.3.1.37). Catalysed by 5-aminolevulinate synthase: hemA (BR0319).
Sirohydrochlorin => Siroheme. Siroheme + 2 H+ <=> Fe2+ + Sirohydrochlorin (R02864, EC 4.99.1.4). Catalysed by uroporphyrin-III C-methyltransferase / precorrin-2 dehydrogenase / sirohydrochlorin ferrochelatase: cysG.
D-Glucose 1-phosphate => UDP-glucose. UTP + D-Glucose 1-phosphate <=> Diphosphate + UDP-glucose (R00289, EC 2.7.7.9). Catalysed by UTP--glucose-1-phosphate uridylyltransferase: galU (BRA0071).
UDP-glucose => UDP-glucuronate. UDP-glucose + H2O + 2 NAD+ <=> UDP-glucuronate + 2 NADH + 2 H+ (R00286, EC 1.1.1.22). Catalysed by UDPglucose 6-dehydrogenase: ugd (BRA0545).
Thiamin monophosphate => Thiamine. Thiamin monophosphate + H2O <=> Thiamine + Orthophosphate (R02135, EC 3.1.3.1). Catalysed by alkaline phosphatase: phoA.
Thiamine => Thiamin diphosphate. ATP + Thiamine <=> AMP + Thiamin diphosphate (R00619, EC 2.7.6.2). Catalysed by thiamine pyrophosphokinase: BR1756.
8-Amino-7-(carboxyamino)nonanoate => Dethiobiotin. 8-Amino-7-(carboxyamino)nonanoate + ATP <=> Dethiobiotin + ADP + Orthophosphate (R12934, EC 6.3.3.3). Catalysed by dethiobiotin synthetase: bioD.
Chorismate => 4-Amino-4-deoxychorismate. Chorismate + L-Glutamine <=> 4-Amino-4-deoxychorismate + L-Glutamate (R01716, EC 2.6.1.85). Catalysed by para-aminobenzoate synthetase component I: BRA0080.
4-Amino-4-deoxychorismate => 4-Aminobenzoate. 4-Amino-4-deoxychorismate <=> 4-Aminobenzoate + Pyruvate (R05553, EC 4.1.3.38). Catalysed by 4-amino-4-deoxychorismate lyase: BRA0079.
Phylloquinone => Phylloquinol. Phylloquinone + NADH + H+ <=> Phylloquinol + NAD+ (R03816, EC 1.6.5.2). Catalysed by NAD(P)H dehydrogenase (quinone): wrbA (BR1049).
Heme => Heme O. Heme + H2O + trans,trans-Farnesyl diphosphate <=> Heme O + Diphosphate (R07411, EC 2.5.1.141). Catalysed by heme o synthase: ctaB (BR0469).
Heme O => Heme A. Heme O + H2O + 2 Acceptor <=> Heme A + 2 Reduced acceptor (R07412, EC 1.17.99.9). Catalysed by heme a synthase: BR0787.
GTP => 7,8-Dihydroneopterin 3'-triphosphate. GTP + H2O <=> 7,8-Dihydroneopterin 3'-triphosphate + Formate (R00424, EC 3.5.4.16). Catalysed by GTP cyclohydrolase IA: folE.
7,8-Dihydroneopterin 3'-triphosphate => 6-Pyruvoyltetrahydropterin. 7,8-Dihydroneopterin 3'-triphosphate <=> 6-Pyruvoyltetrahydropterin + Triphosphate (R04286, EC 4.2.3.12). Catalysed by 6-pyruvoyltetrahydropterin/6-carboxytetrahydropterin synthase: BR1973.
4-Methyl-5-(2-phosphooxyethyl)thiazole + 4-Amino-5-hydroxymethyl-2-methylpyrimidine diphosphate => Thiamin monophosphate. 4-Amino-5-hydroxymethyl-2-methylpyrimidine diphosphate + 4-Methyl-5-(2-phosphooxyethyl)thiazole <=> Diphosphate + Thiamin monophosphate (R03223, EC 2.5.1.3). Catalysed by thiamine-phosphate pyrophosphorylase: BR0214, BR1707.
Menaquinone => Menaquinol. Menaquinone + H+ + NADH <=> Menaquinol + NAD+ (R02964, EC 1.6.5.2). Catalysed by NAD(P)H dehydrogenase (quinone): wrbA.
NAD+ => NADP+. ATP + NAD+ <=> ADP + NADP+ (R00104, EC 2.7.1.23). Catalysed by NAD+ kinase: BR0937.
Dihydrofolate <=> Folate. Dihydrofolate + NAD+ <=> Folate + NADH + H+ (R02235, EC 1.5.1.3). Catalysed by dihydrofolate reductase: folA.
Folate => Tetrahydrofolate. Tetrahydrofolate + 2 NAD+ <=> Folate + 2 NADH + 2 H+ (R00937, EC 1.5.1.3). Catalysed by dihydrofolate reductase: folA.
Tetrahydrofolate <=> THF-L-glutamate. ATP + Tetrahydrofolate + L-Glutamate <=> ADP + Orthophosphate + THF-L-glutamate (R00942, EC 6.3.2.17). Catalysed by dihydrofolate synthase / folylpolyglutamate synthase: folC.
Folate => Tetrahydrofolate. Tetrahydrofolate + 2 NADP+ <=> Folate + 2 NADPH + 2 H+ (R00940, EC 1.5.1.3). Catalysed by dihydrofolate reductase: folA.
Dihydrofolate <=> Folate. Dihydrofolate + NADP+ <=> Folate + NADPH + H+ (R02236, EC 1.5.1.3). Catalysed by dihydrofolate reductase: folA.
Thiamine => 5-(2-Hydroxyethyl)-4-methylthiazole + 4-Amino-5-hydroxymethyl-2-methylpyrimidine. Thiamine + H2O <=> 4-Amino-5-hydroxymethyl-2-methylpyrimidine + 5-(2-Hydroxyethyl)-4-methylthiazole + H+ (R02133, EC 3.5.99.2). Catalysed by thiaminase (transcriptional activator TenA): BR0212.
4-Amino-5-hydroxymethyl-2-methylpyrimidine => 4-Amino-2-methyl-5-(phosphooxymethyl)pyrimidine. ATP + 4-Amino-5-hydroxymethyl-2-methylpyrimidine <=> ADP + 4-Amino-2-methyl-5-(phosphooxymethyl)pyrimidine (R03471, EC 2.7.1.49). Catalysed by hydroxymethylpyrimidine/phosphomethylpyrimidine kinase: thiD.
Enzyme N6-(dihydrolipoyl)lysine <=> Enzyme N6-(lipoyl)lysine. Enzyme N6-(dihydrolipoyl)lysine + NAD+ <=> Enzyme N6-(lipoyl)lysine + NADH + H+ (R07618, EC 1.8.1.4). Catalysed by dihydrolipoyl dehydrogenase: lpdA-1 (BR1126), lpdA-2 (BR1918), lpdA-3 (BRA0527).
Pyridoxal <=> Pyridoxal phosphate. ATP + Pyridoxal <=> ADP + Pyridoxal phosphate (R00174, EC 2.7.1.35). Catalysed by pyridoxine kinase: BR1830.
L-Methionine => S-Adenosyl-L-methionine. Orthophosphate + Diphosphate + S-Adenosyl-L-methionine <=> ATP + L-Methionine + H2O (R00177, EC 2.5.1.6). Catalysed by S-adenosylmethionine synthetase: metK (BR2160).
Nicotinamide => Nicotinate. Nicotinamide + H2O <=> Nicotinate + Ammonia (R01268, EC 3.5.1.19). Catalysed by nicotinamidase/pyrazinamidase: pncA (BR1464).
Nicotinate => Nicotinate D-ribonucleotide. Nicotinate D-ribonucleotide + Diphosphate + ADP + Orthophosphate <=> Nicotinate + 5-Phospho-alpha-D-ribose 1-diphosphate + ATP + H2O + H+ (R01724, EC 6.3.4.21). Catalysed by nicotinate phosphoribosyltransferase: pncB (BR0112).
Cob(I)alamin => Cobamide coenzyme. ATP + Cob(I)alamin <=> Triphosphate + Cobamide coenzyme (R01492, EC 2.5.1.17). Catalysed by cob(I)alamin adenosyltransferase: BR1975; cob(I)alamin adenosyltransferase: cobO.
Pyridoxine <=> Pyridoxine phosphate. ATP + Pyridoxine <=> ADP + Pyridoxine phosphate (R01909, EC 2.7.1.35). Catalysed by pyridoxine kinase: BR1830.
L-Cysteine => [Enzyme]-S-sulfanylcysteine. [Enzyme]-cysteine + L-Cysteine <=> [Enzyme]-S-sulfanylcysteine + L-Alanine (R07460, EC 2.8.1.7). Catalysed by cysteine desulfurase: BR0930.
Reduced FMN => Dimethylbenzimidazole. Reduced FMN + Oxygen <=> Dimethylbenzimidazole + D-Erythrose 4-phosphate + H2O (R09083, EC 1.13.11.79). Catalysed by 5,6-dimethylbenzimidazole synthase: BRA1054.
7,8-Dihydrobiopterin => Tetrahydrobiopterin. Tetrahydrobiopterin + NADP+ <=> 7,8-Dihydrobiopterin + NADPH + H+ (R11765, EC 1.5.1.3). Catalysed by dihydrofolate reductase: folA.
THF-polyglutamate <=> THF-polyglutamate. ATP + THF-polyglutamate(n) + L-Glutamate <=> ADP + Orthophosphate + THF-polyglutamate(n+1) (R04241, EC 6.3.2.17). Catalysed by dihydrofolate synthase / folylpolyglutamate synthase: folC.

Other genes on the map:
BRA0291: conserved hypothetical protein [K24843]

Modules complete in this genome:
Tetrahydrofolate biosynthesis, GTP => THF (M00126)
Adenine ribonucleotide biosynthesis, IMP => ADP,ATP (M00049)
Pyrimidine ribonucleotide biosynthesis, UMP => UDP/UTP,CDP/CTP (M00052)
Glutathione biosynthesis, glutamate => glutathione (M00118)
Coenzyme A biosynthesis, pantothenate => CoA (M00120)
Biotin biosynthesis, pimeloyl-ACP/CoA => biotin (M00123)
Lipoic acid biosynthesis, plants and bacteria, octanoyl-ACP => dihydrolipoyl-E2/H (M00881)
Molybdenum cofactor biosynthesis, GTP => molybdenum cofactor (M00880)
